# Styrene degradation - Pseudonocardia sp. HH130629-09
KEGG pathway pseh00643
Organism: Pseudonocardia sp. HH130629-09 (Prokaryotes > Bacteria > Actinomycetota > Pseudonocardia)
Genes are placed on KEGG's reference pathway by orthology. The organism may not use every step.
Class: Metabolism > Xenobiotics biodegradation and metabolism

## Reactions
* Homogentisate => 4-Maleylacetoacetate. Homogentisate + Oxygen <=> 4-Maleylacetoacetate (R02519, EC 1.13.11.5). Catalysed by homogentisate 1,2-dioxygenase: XF36_15965, XF36_28950.
* 4-Fumarylacetoacetate => Fumarate + Acetoacetate. Acetoacetate + Fumarate <=> 4-Fumarylacetoacetate + H2O (R01364, EC 3.7.1.2). Catalysed by fumarylacetoacetase: XF36_28960, XF36_22025.
* Acrylonitrile => Acrylamide. Acrylamide <=> Acrylonitrile + H2O (R05379, EC 4.2.1.84). Catalysed by nitrile hydratase subunit alpha: XF36_03270, XF36_16140, XF36_16155, XF36_20975, XF36_17890; nitrile hydratase subunit beta: XF36_16160, XF36_17895, XF36_03265, XF36_20980.
* Acrylamide => Acrylic acid. Acrylic acid + Ammonia <=> Acrylamide + H2O (R05551, EC 3.5.1.4). Catalysed by amidase: XF36_16165, XF36_03685, XF36_23360, XF36_27665, XF36_28360, XF36_00760.
* Phenylacetonitrile => 2-Phenylacetamide. Phenylacetonitrile + H2O <=> 2-Phenylacetamide (R07854, EC 4.2.1.84). Catalysed by nitrile hydratase subunit alpha: XF36_03270, XF36_16140, XF36_16155, XF36_20975, XF36_17890; nitrile hydratase subunit beta: XF36_16160, XF36_17895, XF36_03265, XF36_20980.
* 2-Phenylacetamide => Phenylacetic acid. 2-Phenylacetamide + H2O <=> Phenylacetic acid + Ammonia (R02540, EC 3.5.1.4). Catalysed by amidase: XF36_16165, XF36_03685, XF36_23360, XF36_27665, XF36_28360, XF36_00760.
